Reactions with no subsystem in an organism or community that the file does not name
Subsystem of SRR9220801.asm1 (Gibbons-Lab/2021_microbiome_course_data), a genome-scale metabolic model of an organism or community that the file does not name. It holds 55 reactions and 49 genes.

1. Aryl alcohol dehydrogenase (AALDH)
   NADH + Phenylacetaldehyde <-> NAD+ + Phenylethyl alcohol  (cytosol)
   Genes: k141_156_10

2. Acyl-CoA dehydrogenase (decanoyl-CoA) (ACOAD4), EC 1.3.99.3
   Decanoyl-CoA (n-C10:0CoA) + NAD+ -> Trans-Dec-2-enoyl-CoA + H+ + NADH  (cytosol)
   Genes: k141_299_80
   MetaNetX MNXR95311

3. Acyl-CoA dehydrogenase (dodecanoyl-CoA) (ACOAD5)
   Dodecanoyl-CoA (n-C12:0CoA) + NAD+ -> Trans-Dodec-2-enoyl-CoA + H+ + NADH  (cytosol)
   Genes: k141_299_80
   Rhea 45408, 45409; MetaNetX MNXR95313

4. Aconitase I (ACONTa_1)
   Citrate <-> Cis-Aconitate + H2O  (cytosol)
   Genes: k141_302_19

5. Aconitase II (ACONTb_1)
   Cis-Aconitate + H2O <-> Isocitrate  (cytosol)
   Genes: k141_302_19

6. Phosphoadenylyl selenate reductase  thioredoxin (ADSELR)
   3'-Phosphoadenylylselenate + Reduced thioredoxin -> 2 H+ + Adenosine 3',5'-bisphosphate + Selenite + Oxidized thioredoxin  (cytosol)
   Genes: k141_249_63 or k141_287_16 or k141_98_16

7. Phosphoribosylaminoimidazole carboxylase (AIRCra)
   5-amino-1-(5-phospho-D-ribosyl)imidazole + ATP + CO2 + H2O -> 5-Carboxyamino-1-(5-phospho-D-ribosyl)imidazole + ADP + 2 H+ + Phosphate  (cytosol)
   Genes: k141_77_11

8. Phosphoribosylaminoimidazole carboxymutase (AIRCrb)
   5-Carboxyamino-1-(5-phospho-D-ribosyl)imidazole -> 5-amino-1-(5-phospho-D-ribosyl)imidazole-4-carboxylate  (cytosol)
   Genes: k141_77_10

9. Anthranilate synthase (NH3) (ANSN)
   Chorismate + Ammonia -> Anthranilate + H2O + Pyruvate  (cytosol)
   Genes: k141_222_23 and k141_76_27

10. Pyruvate acetaldehydetransferase (decarboxylating) (ACLSa_1)
   2 H+ + Pyruvate + Thiamine diphosphate -> 2-(alpha-Hydroxyethyl)thiamine diphosphate + CO2  (cytosol)
   Genes: k141_162_1 and k141_184_33 and k141_184_34

11. 2-aceto-2-hydroxybutanoate synthase (ACHBS2)
   2-(alpha-Hydroxyethyl)thiamine diphosphate + 2-Oxobutanoate -> (S)-2-Aceto-2-hydroxybutanoate + H+ + Thiamine diphosphate  (cytosol)
   Genes: k141_162_1 and k141_184_33 and k141_184_34

12. PDC
   2-(alpha-Hydroxyethyl)thiamine diphosphate <-> Acetaldehyde + Thiamine diphosphate  (cytosol)

13. Biomass reaction (Growth)
   0.000223 10-Formyltetrahydrofolate + 0.513689 L-Alanine + 0.000223 S-Adenosyl-L-methionine + 0.295792 L-Arginine + 0.241055 L-Asparagine + 0.241055 L-Aspartate + 54.1248 ATP + 0.005205 Calcium + 0.005205 Chloride + 0.000576 CoA + 0.0001 Co2+ + 0.133508 CTP + 0.000709 Copper + 0.09158 L-Cysteine + 0.026166 DATP + 0.027017 DCTP + 0.027017 DGTP + 0.026166 DTTP + 0.000223 FAD + 0.006715 Fe2+ + 0.007808 Iron (Fe3+) + 0.26316 L-Glutamine + 0.26316 L-Glutamate + 0.612638 Glycine + 0.215096 GTP + 48.6015 H2O + 0.094738 L-Histidine + 0.290529 L-Isoleucine + 0.195193 Potassium + 0.450531 L-Leucine + 0.343161 L-Lysine + 0.153686 L-Methionine + 0.008675 Magnesium + 0.000223 5,10-Methylenetetrahydrofolate + 0.000691 Manganese + 0.0001 Menaquinol 8 + 0.001831 NAD+ + 0.000447 NADP+ + 0.185265 L-Phenylalanine + 0.221055 L-Proline + 0.000223 Pyridoxal 5'-phosphate + 0.000223 Riboflavin C17H20N4O6 + 0.215792 L-Serine + 0.004338 Sulfate + 0.000223 5,6,7,8-Tetrahydrofolate + 0.000223 Thiamine diphosphate + 0.253687 L-Threonine + 0.056843 L-Tryptophan + 0.137896 L-Tyrosine + 0.1 Undecaprenyl-diphospho-N-acetylmuramoyl-(N-acetylglucosamine)-L-ala-D-glu-meso-2,6-diaminopimeloyl-D-ala-D-ala + 0.144104 UTP + 0.423162 L-Valine + 0.000341 Zinc -> 53.95 ADP + 53.95 H+ + 53.9457 Phosphate + 0.773903 Diphosphate  (cytosol)

14. Acetolactate synthase (ACLSb_1)
   2-(alpha-Hydroxyethyl)thiamine diphosphate + Pyruvate -> (S)-2-Acetolactate + H+ + Thiamine diphosphate  (cytosol)
   Genes: k141_162_1 and k141_184_33 and k141_184_34

15. L-alanine dehydrogenase (ALAD_L2)
   2 H+ + NADH + Ammonia + Pyruvate -> L-Alanine + H2O + NAD+  (cytosol)
   Genes: k141_122_9

16. L-asparaginase (ASNN_1)
   L-Asparagine + H2O -> L-Aspartate + H+ + Ammonia  (cytosol)
   Genes: k141_125_51

17. L-aspartate oxidase (deaminating; oxaloacetate) (ASPO5_2)
   L-Aspartate + H2O + O2 -> Hydrogen peroxide + H+ + Ammonia + Oxaloacetate  (cytosol)
   Genes: k141_249_55

18. Catalase  periplasm (CATpp)
   2 Hydrogen peroxide -> 2 H2O + O2  (periplasm)
   Genes: k141_76_106

19. Carbamate kinase (CBMK4)
   ATP + CO2 + Ammonia -> ADP + Carbamoyl phosphate + H+  (cytosol)
   Genes: k141_77_12

20. CTP synthase (NH3) (CTPS1_2)
   ATP + Ammonia + UTP -> ADP + CTP + H+ + Phosphate  (cytosol)
   Genes: k141_316_96

21. Cyanate aminohydrolase (CYNTAH_1)
   Cyanate + 2 H+ + Bicarbonate -> 2 CO2 + Ammonia  (cytosol)

22. Dihydromonapterin reductase (DHMPTRx)
   Dihydromonapterin + H+ + NADH -> NAD+ + Tetrahydromonapterin  (cytosol)
   Genes: k141_188_4

23. Diaminohydroxyphosphoribosylaminopyrimidine deaminase (DHPPDA_2)
   2 5 Diamino 6 hydroxy 4 5 phosphoribosylamino pyrimidine + H2O -> 5-Amino-6-(5'-phosphoribosylamino)uracil + Ammonia  (cytosol)
   Genes: k141_243_33

24. FGFT
   N2-Formyl-N1-(5-phospho-D-ribosyl)glycinamide + 2 H+ + 5,6,7,8-Tetrahydrofolate -> N1-(5-Phospho-D-ribosyl)glycinamide + H2O + 5,10-Methenyltetrahydrofolate  (cytosol)
   Genes: k141_138_43 or k141_214_35

25. Flavodoxin reductase (NADPH) (FLDR), EC 1.19.1.1
   Flavodoxin (oxidized) - obsolete + H+ + NADPH -> Flavodoxin (reduced) - obsolete + NADP+  (cytosol)
   Genes: (k141_226_24 and k141_75_26) or (k141_75_26 and k141_90_30)
   KEGG R11485; MetaNetX MNXR99598

26. Carboxylic acid dissociation (H2CO3D2)
   H+ + Bicarbonate <-> Carbonic acid  (cytosol)
   Genes: none (spontaneous)
   MetaNetX MNXR138494

27. Histidinol dehydrogenase (HISTDa_1)
   L-Histidinol + NAD+ -> 2 H+ + L-Histidinal + NADH  (cytosol)
   Genes: k141_210_71

28. Histidinal dehydrogenase (HISTDb_1)
   H2O + L-Histidinal + NAD+ -> H+ + L-Histidine + NADH  (cytosol)
   Genes: k141_210_71

29. Hydroxymethylbilane synthase (HMBS_1)
   H2O + 4 Porphobilinogen -> 4 H+ + Hydroxymethylbilane + 4 Ammonia  (cytosol)
   Genes: k141_98_38

30. Malolactic enzyme (MALLAC)
   H+ + L-Malate -> CO2 + L-Lactate  (cytosol)
   Genes: k141_156_11

31. 2C-methyl-D-erythritol 2,4 cyclodiphosphate dehydratase (FRDX) (MECDPDH3_syn)
   2-C-methyl-D-erythritol 2,4-cyclodiphosphate + 2 Reduced ferredoxin + H+ -> 2 Oxidized ferredoxin + 1-hydroxy-2-methyl-2-(E)-butenyl 4-diphosphate + H2O  (cytosol)
   Genes: k141_138_62

32. NADH peroxidase (NADHPO), EC 1.11.1.1
   Hydrogen peroxide + H+ + NADH -> 2 H2O + NAD+  (cytosol)
   Genes: k141_67_50 or (k141_216_21 and k141_216_22)
   Rhea 18509, 18510; KEGG R00090; MetaNetX MNXR101879

33. NADH oxidase (NOX), EC 1.6.3.1, 1.6.3.3
   H+ + NADH + O2 -> Hydrogen peroxide + NAD+  (cytosol)
   Genes: k141_196_2 or k141_216_21 or k141_67_50
   Rhea 11264, 11265; KEGG R07171; MetaNetX MNXR102010

34. Phosphonate hydrogenase (periplasm) (PPTHpp)
   H2O + Phosphonate -> Hydrogen + Phosphate  (periplasm)
   Genes: k141_273_35
   Rhea 29451, 29452; MetaNetX MNXR103149

35. Prenyl transferase (PREN)
   Farnesyl diphosphate + 4 Isopentenyl diphosphate -> All-trans-Heptaprenyl diphosphate + 4 Diphosphate  (cytosol)
   Genes: k141_44_36

36. L-threonine deaminase (THRD_L_1)
   L-Threonine -> 2-Oxobutanoate + H+ + Ammonia  (cytosol)
   Genes: k141_98_8

37. Thymidine kinase GTPThymidine (TMDK2)
   GTP + Thymidine -> DTMP + GDP + H+  (cytosol)
   Genes: k141_57_1

38. Tryptophan synthase (TRPS3_1)
   C'-(3-Indolyl)-glycerol 3-phosphate -> Glyceraldehyde 3-phosphate + Indole  (cytosol)
   Genes: k141_263_3 and k141_263_4

39. Tryptophan synthase (TRPS2_1)
   Indole + L-Serine <-> H2O + L-Tryptophan  (cytosol)
   Genes: k141_263_3 and k141_263_4

40. Aromatic amino acid aminotransferase phenylalanine (araphe3)
   Indolepyruvate + L-Phenylalanine <-> Phenylpyruvate + L-Tryptophan  (cytosol)
   Genes: k141_216_27

41. Aromatic amino acid aminotransferase phenylalanine (araphe1)
   4-Methyl-2-oxopentanoate + L-Phenylalanine <-> L-Leucine + Phenylpyruvate  (cytosol)
   Genes: k141_216_27

42. Aromatic amino acid aminotransferase tryptophan (aratry1)
   4-Methyl-2-oxopentanoate + L-Tryptophan <-> Indolepyruvate + L-Leucine  (cytosol)
   Genes: k141_216_27

43. Aromatic amino acid aminotransferase tryptophan (aratry2)
   (S)-3-Methyl-2-oxopentanoate + L-Tryptophan <-> L-Isoleucine + Indolepyruvate  (cytosol)
   Genes: k141_216_27

44. Aromatic amino acid aminotransferase phenylalanine (araphe2)
   (S)-3-Methyl-2-oxopentanoate + L-Phenylalanine <-> L-Isoleucine + Phenylpyruvate  (cytosol)
   Genes: k141_216_27

45. Aromatic amino acid aminotransferase tyrosine (aratyr2)
   (S)-3-Methyl-2-oxopentanoate + L-Tyrosine <-> 3-(4-Hydroxyphenyl)pyruvate + L-Isoleucine  (cytosol)
   Genes: k141_216_27

46. Aromatic amino acid aminotransferase tyrosine (aratyr1)
   4-Methyl-2-oxopentanoate + L-Tyrosine <-> 3-(4-Hydroxyphenyl)pyruvate + L-Leucine  (cytosol)
   Genes: k141_216_27

47. Aromatic amino acid aminotransferase tyrosine (aratyr3)
   Phenylpyruvate + L-Tyrosine <-> 3-(4-Hydroxyphenyl)pyruvate + L-Phenylalanine  (cytosol)
   Genes: k141_216_27

48. Aromatic amino acid aminotransferase tyrosine (aratyr4)
   Indolepyruvate + L-Tyrosine <-> 3-(4-Hydroxyphenyl)pyruvate + L-Tryptophan  (cytosol)
   Genes: k141_216_27

49. Phosphoadenylyl selenate reductase  glutaredoxin (ADSELR2)
   3'-Phosphoadenylylselenate + Glutaredoxin (reduced) -> Glutaredoxin (oxidized) + 2 H+ + Adenosine 3',5'-bisphosphate + Selenite  (cytosol)
   Genes: k141_319_9

50. Glutaredoxin reductase (GRXR), EC 1.8.4.2
   Glutaredoxin (oxidized) + 2 Reduced glutathione -> Glutaredoxin (reduced) + Oxidized glutathione  (cytosol)
   Genes: k141_125_28 or k141_154_41 or k141_245_82 or k141_319_9
   MetaNetX MNXR100431

51. Glutamine synthetase (GLNS_1)
   ATP + L-Glutamate + Ammonia -> ADP + L-Glutamine + Phosphate  (cytosol)
   Genes: k141_224_29

52. Glutaminase (GLUN_1)
   L-Glutamine + H2O -> L-Glutamate + H+ + Ammonia  (cytosol)
   Genes: k141_114_15

53. Glutamyl tRNA synthetase (GLUTRS_2)
   ATP + L-Glutamate + TRNA (Glu) -> AMP + L-Glutamyl-tRNA(Glu) + Diphosphate  (cytosol)
   Genes: k141_288_1

54. Glycine oxidoreductase (NADH) (GOR1)
   Glyoxylate + 2 H+ + NADH + Ammonia -> Glycine + H2O + NAD+  (cytosol)
   Genes: k141_122_9

55. Glycine oxidase (GOX)
   Glycine + H2O + O2 -> Glyoxylate + Hydrogen peroxide + H+ + Ammonia  (cytosol)
   Genes: k141_147_11